Genome-scale model of Yarrowia lipolytica W29 (yhong075-sketch/iyali26_gem): Sulfur metabolism
Organism: Yarrowia lipolytica
7 reactions and 8 genes.

1. sulfate adenylyltransferase (R743), EC 2.7.7.4
   ATP + sulphate => diphosphate + 5'-adenylyl sulfate  (cytoplasm)
   Genes: COBRAProtein634 [YALI1B10813g]

2. adenylyl-sulfate kinase (R127), EC 2.7.1.25
   ATP + 5'-adenylyl sulfate => ADP + 3'-phospho-5'-adenylyl sulfate  (cytoplasm)
   Genes: COBRAProtein116 [YALI1E00760g]

3. phosphoadenylyl-sulfate reductase (thioredoxin) (R633), EC 1.8.4.8
   3'-phospho-5'-adenylyl sulfate + TRX1 => 2 H+_p+1 + adenosine 3',5'-bismonophosphate + TRX1-disulphide + sulphite  (cytoplasm)
   Genes: YALI1_F02309g [YALI1F02309g] and YALI1_B10635g [YALI1B10635g]

4. 3',5'-bisphosphate nucleotidase (R28), EC 3.1.3.7
   H2O + adenosine 3',5'-bismonophosphate + 4 H+_p+1 => phosphate + AMP  (cytoplasm)
   Genes: YALI1_F35109g [YALI1F35109g]

5. sulfite reductase (NADPH2) (R745), EC 1.8.1.2
   2 H+_p+1 + 3 NADPH + sulphite => 3 H2O + 3 NADP(+)_C21H28N7O17P3 + hydrogen sulfide  (cytoplasm)
   Genes: YALI1_D14058g [YALI1D14058g] and YALI1_E19603g [YALI1E19603g]

6. 3'-Phospho-5'-adenylyl sulfate 3'-phosphohydrolase (R1938), EC 3.1.3.7
   H2O + 3'-phospho-5'-adenylyl sulfate => phosphate + 5'-adenylyl sulfate  (cytoplasm)
   Genes: YALI1_F35109g [YALI1F35109g]

7. sulfate adenylyltransferase (ADP) (R744), EC 2.7.7.5
   ADP + sulphate => phosphate + 5'-adenylyl sulfate  (cytoplasm)
   Genes: YALI1_F37916g [YALI1F37916g]

Genes: YALI1_F35109g, COBRAProtein116, YALI1_F02309g, YALI1_B10635g, COBRAProtein634, YALI1_F37916g, YALI1_D14058g, YALI1_E19603g